AGORA2 Streptococcus pneumoniae TCH8431 19A: Heme synthesis
Organism: Streptococcus pneumoniae TCH8431 19A
7 reactions and 2 genes.

- Fe2+ + Protoporphyrin → 2 H+ + Protoheme in the cytosol. Ferrochelatase, Cytosol, encoded by HMPREF0837_RS07030.
- L-Glutamate 1-semialdehyde ⇌ 5-Amino-4-oxopentanoate in the cytosol. glutamate-1-semialdehyde aminotransferase (EC 5.4.3.8), no gene assigned.
- 2 5-Amino-4-oxopentanoate → 2 H2O + H+ + Porphobilinogen in the cytosol. Porphobilinogen Synthase (EC 4.2.1.24), no gene assigned.
- H2O + 4 Porphobilinogen → Hydroxymethylbilane + 4 Ammonium in the cytosol. Hydroxymethylbilane Synthase (EC 2.5.1.61, 4.3.1.8), no gene assigned.
- Hydroxymethylbilane → H2O + Uroporphyrinogen III in the cytosol. Uroporphyrinogen-Iii Synthase (EC 4.2.1.75), no gene assigned.
- 4 H+ + Uroporphyrinogen III → 4 CO2 + Coproporphyrinogen III in the cytosol. Uroporphyrinogen Decarboxylase (Uroporphyrinogen Iii) (EC 4.1.1.37), no gene assigned.
- Coproporphyrinogen III + 2 H+ + O2 → 2 CO2 + 2 H2O + Protoporphyrinogen IX in the cytosol. Coproporphyrinogen Oxidase (O2 Required) (EC 1.3.3.3), encoded by HMPREF0837_RS05460.